One carbon pool by folate in Pseudomonas aeruginosa PAO1
Subsystem of genome-scale metabolic model for Pseudomonas aeruginosa PAO1 (medeirosfilho1/Integration-paeruginosa), a genome-scale metabolic model of Pseudomonas aeruginosa PAO1. It holds 7 reactions and 4 genes.

reaction | equation | compartment | EC | gene rule | PMID
Dihydrofolate:NADP+ oxidoreductase | NADPH + H+ + Folate ⇌ NADP + Dihydrofolate | cytosol | 1.5.1.3 | folA | -
5,6,7,8-Tetrahydrofolate:NADP+ oxidoreductase | NADPH + H+ + Dihydrofolate ⇌ NADP + Tetrahydrofolate | cytosol | 1.5.1.3 | folA | -
5-Formyltetrahydrofolate cyclo-ligase (ADP-forming) | ATP + 5-Formyltetrahydrofolate → ADP + Phosphate + 5-10-Methenyltetrahydrofolate | cytosol | 6.3.3.2 | PA5228 | -
5,10-methylenetetrahydrofolate:NADP+ oxidoreductase | NADPH + 5-10-Methenyltetrahydrofolate ⇌ NADP + 5-10-Methylenetetrahydrofolate | cytosol | 1.5.1.5 | folD | -
5-methyltetrahydrofolate:NADP+ oxidoreductase | NADPH + H+ + 5-10-Methylenetetrahydrofolate ⇌ NADP + 5-Methyltetrahydrofolate | cytosol | 1.5.1.20 | metF | -
5-methyltetrahydrofolate:NAD+ oxidoreductase | NADH + H+ + 5-10-Methylenetetrahydrofolate ⇌ NAD + 5-Methyltetrahydrofolate | cytosol | 1.5.1.20 | metF | -
5,10-Methenyltetrahydrofolate 5-hydrolase(decyclizing) | H2O + 5-10-Methenyltetrahydrofolate ⇌ H+ + 10-Formyltetrahydrofolate | cytosol | 3.5.4.9 | folD | -